Metabolic pathways - Noviluteimonas caseinilytica (part 1 of 7)
KEGG pathway lcas01100
Organism: Noviluteimonas caseinilytica (Prokaryotes > Bacteria > other Gammaproteobacteria > Noviluteimonas)
The steps and any description are KEGG's general ones. This genome's genes are matched to them by orthology.
Class: Pathway map

Fatty acid biosynthesis, elongation (module M00083, complete in this genome):
(1) Acetyl-[acyl-carrier protein] + Malonyl-[acyl-carrier protein] <=> Acetoacetyl-[acp]. Acetyl-[acyl-carrier protein] + Malonyl-[acyl-carrier protein] <=> Acetoacetyl-[acp] + CO2 + Acyl-carrier protein (R04355, EC 2.3.1.179, 2.3.1.41). Catalysed by 3-oxoacyl-[acyl-carrier-protein] synthase I: fabF_2 (LYSCAS_11440); 3-oxoacyl-[acyl-carrier-protein] synthase II: fabF_1 (LYSCAS_02310).
(2) Acetoacetyl-[acp] <=> (3R)-3-Hydroxybutanoyl-[acyl-carrier protein]. (3R)-3-Hydroxybutanoyl-[acyl-carrier protein] + NADP+ <=> Acetoacetyl-[acp] + NADPH + H+ (R04533, EC 1.1.1.100). Catalysed by 3-oxoacyl-[acyl-carrier protein] reductase: fabG_1 (LYSCAS_02330), fabG_3 (LYSCAS_11490), LYSCAS_29940.
(3) (3R)-3-Hydroxybutanoyl-[acyl-carrier protein] <=> But-2-enoyl-[acyl-carrier protein]. (3R)-3-Hydroxybutanoyl-[acyl-carrier protein] <=> But-2-enoyl-[acyl-carrier protein] + H2O (R04428, EC 4.2.1.59). Catalysed by 3-hydroxyacyl-[acyl-carrier-protein] dehydratase: fabZ (LYSCAS_21260).
(4) But-2-enoyl-[acyl-carrier protein] <=> Butyryl-[acp]. Butyryl-[acp] + NAD+ <=> But-2-enoyl-[acyl-carrier protein] + NADH + H+ (R04429, EC 1.3.1.9). Catalysed by enoyl-[acyl-carrier protein] reductase I: LYSCAS_02640. Alternatively: Butyryl-[acp] + NADP+ <=> But-2-enoyl-[acyl-carrier protein] + NADPH + H+ (R04430, EC 1.3.1.10). Catalysed by enoyl-[acyl-carrier protein] reductase I: LYSCAS_02640.
(5) Butyryl-[acp] + Malonyl-[acyl-carrier protein] <=> 3-Oxohexanoyl-[acp]. Butyryl-[acp] + Malonyl-[acyl-carrier protein] <=> 3-Oxohexanoyl-[acp] + CO2 + Acyl-carrier protein (R04952, EC 2.3.1.179, 2.3.1.41). Catalysed by 3-oxoacyl-[acyl-carrier-protein] synthase I: fabF_2; 3-oxoacyl-[acyl-carrier-protein] synthase II: fabF_1.
(6) 3-Oxohexanoyl-[acp] <=> (3R)-3-Hydroxyhexanoyl-[acyl-carrier protein]. (3R)-3-Hydroxyhexanoyl-[acyl-carrier protein] + NADP+ <=> 3-Oxohexanoyl-[acp] + NADPH + H+ (R04953, EC 1.1.1.100). Catalysed by 3-oxoacyl-[acyl-carrier protein] reductase: fabG_1, fabG_3, LYSCAS_29940.
(7) (3R)-3-Hydroxyhexanoyl-[acyl-carrier protein] <=> trans-Hex-2-enoyl-[acp]. (3R)-3-Hydroxyhexanoyl-[acyl-carrier protein] <=> trans-Hex-2-enoyl-[acp] + H2O (R04954, EC 4.2.1.59). Catalysed by 3-hydroxyacyl-[acyl-carrier-protein] dehydratase: fabZ.
(8) trans-Hex-2-enoyl-[acp] <=> Hexanoyl-[acp]. Hexanoyl-[acp] + NAD+ <=> trans-Hex-2-enoyl-[acp] + NADH + H+ (R04955, EC 1.3.1.9). Catalysed by enoyl-[acyl-carrier protein] reductase I: LYSCAS_02640. Alternatively: Hexanoyl-[acp] + NADP+ <=> trans-Hex-2-enoyl-[acp] + NADPH + H+ (R04956, EC 1.3.1.10). Catalysed by enoyl-[acyl-carrier protein] reductase I: LYSCAS_02640.
(9) Hexanoyl-[acp] + Malonyl-[acyl-carrier protein] <=> 3-Oxooctanoyl-[acp]. Hexanoyl-[acp] + Malonyl-[acyl-carrier protein] <=> 3-Oxooctanoyl-[acp] + CO2 + Acyl-carrier protein (R04957, EC 2.3.1.179, 2.3.1.41). Catalysed by 3-oxoacyl-[acyl-carrier-protein] synthase I: fabF_2; 3-oxoacyl-[acyl-carrier-protein] synthase II: fabF_1.
(10) 3-Oxooctanoyl-[acp] <=> (3R)-3-Hydroxyoctanoyl-[acyl-carrier protein]. (3R)-3-Hydroxyoctanoyl-[acyl-carrier protein] + NADP+ <=> 3-Oxooctanoyl-[acp] + NADPH + H+ (R04536, EC 1.1.1.100). Catalysed by 3-oxoacyl-[acyl-carrier protein] reductase: fabG_1, fabG_3, LYSCAS_29940.
(11) (3R)-3-Hydroxyoctanoyl-[acyl-carrier protein] <=> trans-Oct-2-enoyl-[acp]. (3R)-3-Hydroxyoctanoyl-[acyl-carrier protein] <=> trans-Oct-2-enoyl-[acp] + H2O (R04537, EC 4.2.1.59). Catalysed by 3-hydroxyacyl-[acyl-carrier-protein] dehydratase: fabZ.
(12) trans-Oct-2-enoyl-[acp] <=> Octanoyl-[acp]. Octanoyl-[acp] + NAD+ <=> trans-Oct-2-enoyl-[acp] + NADH + H+ (R04958, EC 1.3.1.9). Catalysed by enoyl-[acyl-carrier protein] reductase I: LYSCAS_02640. Alternatively: Octanoyl-[acp] + NADP+ <=> trans-Oct-2-enoyl-[acp] + NADPH + H+ (R04959, EC 1.3.1.10). Catalysed by enoyl-[acyl-carrier protein] reductase I: LYSCAS_02640.
(13) Octanoyl-[acp] + Malonyl-[acyl-carrier protein] <=> 3-Oxodecanoyl-[acp]. Octanoyl-[acp] + Malonyl-[acyl-carrier protein] <=> 3-Oxodecanoyl-[acp] + CO2 + Acyl-carrier protein (R04960, EC 2.3.1.179, 2.3.1.41). Catalysed by 3-oxoacyl-[acyl-carrier-protein] synthase I: fabF_2; 3-oxoacyl-[acyl-carrier-protein] synthase II: fabF_1.
(14) 3-Oxodecanoyl-[acp] <=> (3R)-3-Hydroxydecanoyl-[acyl-carrier protein]. (3R)-3-Hydroxydecanoyl-[acyl-carrier protein] + NADP+ <=> 3-Oxodecanoyl-[acp] + NADPH (R04534, EC 1.1.1.100). Catalysed by 3-oxoacyl-[acyl-carrier protein] reductase: fabG_1, fabG_3, LYSCAS_29940.
(15) (3R)-3-Hydroxydecanoyl-[acyl-carrier protein] <=> trans-Dec-2-enoyl-[acp]. (3R)-3-Hydroxydecanoyl-[acyl-carrier protein] <=> trans-Dec-2-enoyl-[acp] + H2O (R04535, EC 4.2.1.59). Catalysed by 3-hydroxyacyl-[acyl-carrier-protein] dehydratase: fabZ.
(16) trans-Dec-2-enoyl-[acp] <=> Decanoyl-[acp]. Decanoyl-[acp] + NAD+ <=> trans-Dec-2-enoyl-[acp] + NADH + H+ (R04961, EC 1.3.1.9). Catalysed by enoyl-[acyl-carrier protein] reductase I: LYSCAS_02640. Alternatively: Decanoyl-[acp] + NADP+ <=> trans-Dec-2-enoyl-[acp] + NADPH + H+ (R04962, EC 1.3.1.10). Catalysed by enoyl-[acyl-carrier protein] reductase I: LYSCAS_02640.
(17) Decanoyl-[acp] + Malonyl-[acyl-carrier protein] <=> 3-Oxododecanoyl-[acp]. Decanoyl-[acp] + Malonyl-[acyl-carrier protein] <=> 3-Oxododecanoyl-[acp] + CO2 + Acyl-carrier protein (R04963, EC 2.3.1.179, 2.3.1.41). Catalysed by 3-oxoacyl-[acyl-carrier-protein] synthase I: fabF_2; 3-oxoacyl-[acyl-carrier-protein] synthase II: fabF_1.
(18) 3-Oxododecanoyl-[acp] <=> (3R)-3-Hydroxydodecanoyl-[acyl-carrier protein]. (3R)-3-Hydroxydodecanoyl-[acyl-carrier protein] + NADP+ <=> 3-Oxododecanoyl-[acp] + NADPH + H+ (R04964, EC 1.1.1.100). Catalysed by 3-oxoacyl-[acyl-carrier protein] reductase: fabG_1, fabG_3, LYSCAS_29940.
(19) (3R)-3-Hydroxydodecanoyl-[acyl-carrier protein] <=> trans-Dodec-2-enoyl-[acp]. (3R)-3-Hydroxydodecanoyl-[acyl-carrier protein] <=> trans-Dodec-2-enoyl-[acp] + H2O (R04965, EC 4.2.1.59). Catalysed by 3-hydroxyacyl-[acyl-carrier-protein] dehydratase: fabZ.
(20) trans-Dodec-2-enoyl-[acp] <=> Dodecanoyl-[acyl-carrier protein]. Dodecanoyl-[acyl-carrier protein] + NAD+ <=> trans-Dodec-2-enoyl-[acp] + NADH + H+ (R04724, EC 1.3.1.9). Catalysed by enoyl-[acyl-carrier protein] reductase I: LYSCAS_02640. Alternatively: Dodecanoyl-[acyl-carrier protein] + NADP+ <=> trans-Dodec-2-enoyl-[acp] + NADPH + H+ (R04725, EC 1.3.1.10). Catalysed by enoyl-[acyl-carrier protein] reductase I: LYSCAS_02640.
(21) Dodecanoyl-[acyl-carrier protein] + Malonyl-[acyl-carrier protein] <=> 3-Oxotetradecanoyl-[acp]. Dodecanoyl-[acyl-carrier protein] + Malonyl-[acyl-carrier protein] <=> 3-Oxotetradecanoyl-[acp] + CO2 + Acyl-carrier protein (R04726, EC 2.3.1.179, 2.3.1.41). Catalysed by 3-oxoacyl-[acyl-carrier-protein] synthase I: fabF_2; 3-oxoacyl-[acyl-carrier-protein] synthase II: fabF_1.
(22) 3-Oxotetradecanoyl-[acp] <=> (3R)-3-Hydroxytetradecanoyl-[acyl-carrier protein]. (3R)-3-Hydroxytetradecanoyl-[acyl-carrier protein] + NADP+ <=> 3-Oxotetradecanoyl-[acp] + NADPH + H+ (R04566, EC 1.1.1.100). Catalysed by 3-oxoacyl-[acyl-carrier protein] reductase: fabG_1, fabG_3, LYSCAS_29940.
(23) (3R)-3-Hydroxytetradecanoyl-[acyl-carrier protein] <=> trans-Tetradec-2-enoyl-[acp]. (3R)-3-Hydroxytetradecanoyl-[acyl-carrier protein] <=> trans-Tetradec-2-enoyl-[acp] + H2O (R04568, EC 4.2.1.59). Catalysed by 3-hydroxyacyl-[acyl-carrier-protein] dehydratase: fabZ.
(24) trans-Tetradec-2-enoyl-[acp] <=> Tetradecanoyl-[acp]. Tetradecanoyl-[acp] + NAD+ <=> trans-Tetradec-2-enoyl-[acp] + NADH + H+ (R04966, EC 1.3.1.9). Catalysed by enoyl-[acyl-carrier protein] reductase I: LYSCAS_02640. Alternatively: Tetradecanoyl-[acp] + NADP+ <=> trans-Tetradec-2-enoyl-[acp] + NADPH + H+ (R04967, EC 1.3.1.10). Catalysed by enoyl-[acyl-carrier protein] reductase I: LYSCAS_02640.
(25) Tetradecanoyl-[acp] + Malonyl-[acyl-carrier protein] <=> 3-Oxohexadecanoyl-[acp]. Tetradecanoyl-[acp] + Malonyl-[acyl-carrier protein] <=> 3-Oxohexadecanoyl-[acp] + CO2 + Acyl-carrier protein (R04968, EC 2.3.1.179, 2.3.1.41). Catalysed by 3-oxoacyl-[acyl-carrier-protein] synthase I: fabF_2; 3-oxoacyl-[acyl-carrier-protein] synthase II: fabF_1.
(26) 3-Oxohexadecanoyl-[acp] <=> (3R)-3-Hydroxypalmitoyl-[acyl-carrier protein]. (3R)-3-Hydroxypalmitoyl-[acyl-carrier protein] + NADP+ <=> 3-Oxohexadecanoyl-[acp] + NADPH + H+ (R04543, EC 1.1.1.100). Catalysed by 3-oxoacyl-[acyl-carrier protein] reductase: fabG_1, fabG_3, LYSCAS_29940.
(27) (3R)-3-Hydroxypalmitoyl-[acyl-carrier protein] <=> trans-Hexadec-2-enoyl-[acp]. (3R)-3-Hydroxypalmitoyl-[acyl-carrier protein] <=> trans-Hexadec-2-enoyl-[acp] + H2O (R04544, EC 4.2.1.59). Catalysed by 3-hydroxyacyl-[acyl-carrier-protein] dehydratase: fabZ.
(28) trans-Hexadec-2-enoyl-[acp] <=> Hexadecanoyl-[acp]. Hexadecanoyl-[acp] + NAD+ <=> trans-Hexadec-2-enoyl-[acp] + NADH + H+ (R04969, EC 1.3.1.9). Catalysed by enoyl-[acyl-carrier protein] reductase I: LYSCAS_02640. Alternatively: Hexadecanoyl-[acp] + NADP+ <=> trans-Hexadec-2-enoyl-[acp] + NADPH + H+ (R04970, EC 1.3.1.10). Catalysed by enoyl-[acyl-carrier protein] reductase I: LYSCAS_02640.

beta-Oxidation (module M00087, complete in this genome):
(1) Palmitoyl-CoA <=> trans-Hexadec-2-enoyl-CoA. Palmitoyl-CoA + FAD <=> trans-Hexadec-2-enoyl-CoA + FADH2 (R01279, EC 1.3.99.-). Catalysed by acyl-CoA dehydrogenase: fadE (LYSCAS_18040).
(2) trans-Hexadec-2-enoyl-CoA <=> (S)-3-Hydroxyhexadecanoyl-CoA. (S)-3-Hydroxyhexadecanoyl-CoA <=> trans-Hexadec-2-enoyl-CoA + H2O (R04738, EC 4.2.1.17). Catalysed by 3-hydroxyacyl-CoA dehydrogenase / enoyl-CoA hydratase / 3-hydroxybutyryl-CoA epimerase: fadB_1 (LYSCAS_02240).
(3) (S)-3-Hydroxyhexadecanoyl-CoA <=> 3-Oxopalmitoyl-CoA. (S)-3-Hydroxyhexadecanoyl-CoA + NAD+ <=> 3-Oxopalmitoyl-CoA + NADH + H+ (R04737, EC 1.1.1.35). Catalysed by 3-hydroxyacyl-CoA dehydrogenase / enoyl-CoA hydratase / 3-hydroxybutyryl-CoA epimerase: fadB_1; 3-hydroxyacyl-CoA dehydrogenase: fadB_2 (LYSCAS_28060).
(4) 3-Oxopalmitoyl-CoA <=> Tetradecanoyl-CoA + Acetyl-CoA. Tetradecanoyl-CoA + Acetyl-CoA <=> CoA + 3-Oxopalmitoyl-CoA (R03991, EC 2.3.1.16). Catalysed by acetyl-CoA acyltransferase: fadA (LYSCAS_28050).
(5) Tetradecanoyl-CoA <=> trans-Tetradec-2-enoyl-CoA. Tetradecanoyl-CoA + FAD <=> trans-Tetradec-2-enoyl-CoA + FADH2 (R03990, EC 1.3.99.-). Catalysed by acyl-CoA dehydrogenase: fadE.
(6) trans-Tetradec-2-enoyl-CoA <=> (S)-3-Hydroxytetradecanoyl-CoA. (S)-3-Hydroxytetradecanoyl-CoA <=> trans-Tetradec-2-enoyl-CoA + H2O (R04740, EC 4.2.1.17). Catalysed by 3-hydroxyacyl-CoA dehydrogenase / enoyl-CoA hydratase / 3-hydroxybutyryl-CoA epimerase: fadB_1.
(7) (S)-3-Hydroxytetradecanoyl-CoA <=> 3-Oxotetradecanoyl-CoA. (S)-3-Hydroxytetradecanoyl-CoA + NAD+ <=> 3-Oxotetradecanoyl-CoA + NADH (R04739, EC 1.1.1.35). Catalysed by 3-hydroxyacyl-CoA dehydrogenase / enoyl-CoA hydratase / 3-hydroxybutyryl-CoA epimerase: fadB_1; 3-hydroxyacyl-CoA dehydrogenase: fadB_2.
(8) 3-Oxotetradecanoyl-CoA <=> Lauroyl-CoA + Acetyl-CoA. Lauroyl-CoA + Acetyl-CoA <=> CoA + 3-Oxotetradecanoyl-CoA (R03858, EC 2.3.1.16). Catalysed by acetyl-CoA acyltransferase: fadA.
(9) Lauroyl-CoA <=> 2-trans-Dodecenoyl-CoA. Lauroyl-CoA + FAD <=> 2-trans-Dodecenoyl-CoA + FADH2 (R03857, EC 1.3.99.-). Catalysed by acyl-CoA dehydrogenase: fadE.
(10) 2-trans-Dodecenoyl-CoA <=> (S)-3-Hydroxydodecanoyl-CoA. (S)-3-Hydroxydodecanoyl-CoA <=> 2-trans-Dodecenoyl-CoA + H2O (R04170, EC 4.2.1.17). Catalysed by 3-hydroxyacyl-CoA dehydrogenase / enoyl-CoA hydratase / 3-hydroxybutyryl-CoA epimerase: fadB_1.
(11) (S)-3-Hydroxydodecanoyl-CoA <=> 3-Oxododecanoyl-CoA. (S)-3-Hydroxydodecanoyl-CoA + NAD+ <=> 3-Oxododecanoyl-CoA + NADH + H+ (R04741, EC 1.1.1.35). Catalysed by 3-hydroxyacyl-CoA dehydrogenase / enoyl-CoA hydratase / 3-hydroxybutyryl-CoA epimerase: fadB_1; 3-hydroxyacyl-CoA dehydrogenase: fadB_2.
(12) 3-Oxododecanoyl-CoA <=> Decanoyl-CoA + Acetyl-CoA. Decanoyl-CoA + Acetyl-CoA <=> CoA + 3-Oxododecanoyl-CoA (R04742, EC 2.3.1.16). Catalysed by acetyl-CoA acyltransferase: fadA.
(13) Decanoyl-CoA <=> trans-Dec-2-enoyl-CoA. Decanoyl-CoA + FAD <=> trans-Dec-2-enoyl-CoA + FADH2 (R04754, EC 1.3.99.-). Catalysed by acyl-CoA dehydrogenase: fadE.
(14) trans-Dec-2-enoyl-CoA <=> (S)-Hydroxydecanoyl-CoA. (S)-Hydroxydecanoyl-CoA <=> trans-Dec-2-enoyl-CoA + H2O (R04744, EC 4.2.1.17). Catalysed by 3-hydroxyacyl-CoA dehydrogenase / enoyl-CoA hydratase / 3-hydroxybutyryl-CoA epimerase: fadB_1.
(15) (S)-Hydroxydecanoyl-CoA <=> 3-Oxodecanoyl-CoA. (S)-Hydroxydecanoyl-CoA + NAD+ <=> 3-Oxodecanoyl-CoA + NADH + H+ (R04743, EC 1.1.1.35). Catalysed by 3-hydroxyacyl-CoA dehydrogenase: fadB_2.
(16) 3-Oxodecanoyl-CoA <=> Octanoyl-CoA + Acetyl-CoA. Octanoyl-CoA + Acetyl-CoA <=> CoA + 3-Oxodecanoyl-CoA (R03778, EC 2.3.1.16). Catalysed by acetyl-CoA acyltransferase: fadA.
(17) Octanoyl-CoA <=> trans-Oct-2-enoyl-CoA. Octanoyl-CoA + FAD <=> trans-Oct-2-enoyl-CoA + FADH2 (R03777, EC 1.3.99.-). Catalysed by acyl-CoA dehydrogenase: fadE.
(18) trans-Oct-2-enoyl-CoA <=> (S)-3-Hydroxyoctanoyl-CoA. (S)-3-Hydroxyoctanoyl-CoA <=> trans-Oct-2-enoyl-CoA + H2O (R04746, EC 4.2.1.17). Catalysed by 3-hydroxyacyl-CoA dehydrogenase / enoyl-CoA hydratase / 3-hydroxybutyryl-CoA epimerase: fadB_1.
(19) (S)-3-Hydroxyoctanoyl-CoA <=> 3-Oxooctanoyl-CoA. (S)-3-Hydroxyoctanoyl-CoA + NAD+ <=> 3-Oxooctanoyl-CoA + NADH + H+ (R04745, EC 1.1.1.35). Catalysed by 3-hydroxyacyl-CoA dehydrogenase / enoyl-CoA hydratase / 3-hydroxybutyryl-CoA epimerase: fadB_1; 3-hydroxyacyl-CoA dehydrogenase: fadB_2.
(20) 3-Oxooctanoyl-CoA <=> Hexanoyl-CoA + Acetyl-CoA. Hexanoyl-CoA + Acetyl-CoA <=> CoA + 3-Oxooctanoyl-CoA (R04747, EC 2.3.1.16). Catalysed by acetyl-CoA acyltransferase: fadA.
(21) Hexanoyl-CoA <=> trans-Hex-2-enoyl-CoA. Hexanoyl-CoA + FAD <=> trans-Hex-2-enoyl-CoA + FADH2 (R04751, EC 1.3.99.-). Catalysed by acyl-CoA dehydrogenase: fadE.
(22) trans-Hex-2-enoyl-CoA <=> (S)-Hydroxyhexanoyl-CoA. (S)-Hydroxyhexanoyl-CoA <=> trans-Hex-2-enoyl-CoA + H2O (R04749, EC 4.2.1.17). Catalysed by 3-hydroxyacyl-CoA dehydrogenase / enoyl-CoA hydratase / 3-hydroxybutyryl-CoA epimerase: fadB_1.
(23) (S)-Hydroxyhexanoyl-CoA <=> 3-Oxohexanoyl-CoA. (S)-Hydroxyhexanoyl-CoA + NAD+ <=> 3-Oxohexanoyl-CoA + NADH + H+ (R04748, EC 1.1.1.35). Catalysed by 3-hydroxyacyl-CoA dehydrogenase / enoyl-CoA hydratase / 3-hydroxybutyryl-CoA epimerase: fadB_1; 3-hydroxyacyl-CoA dehydrogenase: fadB_2.
(24) 3-Oxohexanoyl-CoA <=> Butanoyl-CoA + Acetyl-CoA. Acetyl-CoA + Butanoyl-CoA <=> CoA + 3-Oxohexanoyl-CoA (R01177, EC 2.3.1.16, 2.3.1.9). Catalysed by acetyl-CoA C-acetyltransferase: atoB (LYSCAS_00790), yfcY (LYSCAS_13090); acetyl-CoA acyltransferase: fadA.
(25) Butanoyl-CoA <=> Crotonoyl-CoA. Butanoyl-CoA + FAD <=> FADH2 + Crotonoyl-CoA (R01175, EC 1.3.99.-). Catalysed by acyl-CoA dehydrogenase: fadE.
(26) Crotonoyl-CoA <=> (S)-3-Hydroxybutanoyl-CoA. (S)-3-Hydroxybutanoyl-CoA <=> Crotonoyl-CoA + H2O (R03026, EC 4.2.1.150, 4.2.1.17). Catalysed by short-chain-enoyl-CoA hydratase: crt (LYSCAS_23140); 3-hydroxyacyl-CoA dehydrogenase / enoyl-CoA hydratase / 3-hydroxybutyryl-CoA epimerase: fadB_1.
(27) (S)-3-Hydroxybutanoyl-CoA <=> Acetoacetyl-CoA. (S)-3-Hydroxybutanoyl-CoA + NAD+ <=> Acetoacetyl-CoA + NADH + H+ (R01975, EC 1.1.1.35). Catalysed by 3-hydroxyacyl-CoA dehydrogenase / enoyl-CoA hydratase / 3-hydroxybutyryl-CoA epimerase: fadB_1; 3-hydroxyacyl-CoA dehydrogenase: fadB_2.
(28) Acetoacetyl-CoA <=> Acetyl-CoA. 2 Acetyl-CoA <=> CoA + Acetoacetyl-CoA (R00238, EC 2.3.1.16, 2.3.1.9). Catalysed by acetyl-CoA C-acetyltransferase: atoB, yfcY; acetyl-CoA acyltransferase: fadA.

Citrate cycle (TCA cycle, Krebs cycle) (module M00009, complete in this genome):
(1) Acetyl-CoA + Oxaloacetate <=> Citrate. Citrate + CoA <=> Acetyl-CoA + H2O + Oxaloacetate (R00351, EC 2.3.3.1, 2.3.3.5). Catalysed by citrate synthase: gltA (LYSCAS_17290); 2-methylcitrate synthase: prpC (LYSCAS_04630).
(2) Citrate <=> Isocitrate. Citrate <=> cis-Aconitate + H2O (R01325, EC 4.2.1.3). Catalysed by aconitate hydratase: rpfA (LYSCAS_28670). Then: Isocitrate <=> cis-Aconitate + H2O (R01900, EC 4.2.1.3). Catalysed by aconitate hydratase: rpfA. Alternatively: Citrate <=> Isocitrate (R01324, EC 4.2.1.3). Catalysed by aconitate hydratase: rpfA.
(3) Isocitrate <=> 2-Oxoglutarate. Isocitrate + NADP+ <=> Oxalosuccinate + NADPH + H+ (R01899, EC 1.1.1.42). Catalysed by isocitrate dehydrogenase: icd_2 (LYSCAS_12620). Then: Oxalosuccinate <=> 2-Oxoglutarate + CO2 (R00268, EC 1.1.1.42). Catalysed by isocitrate dehydrogenase: icd_2. Alternatively: Isocitrate + NADP+ <=> 2-Oxoglutarate + CO2 + NADPH + H+ (R00267, EC 1.1.1.42). Catalysed by isocitrate dehydrogenase: icd_2. Alternatively: Isocitrate + NAD+ <=> 2-Oxoglutarate + CO2 + NADH + H+ (R00709, EC 1.1.1.41). Catalysed by isocitrate dehydrogenase (NAD+): icd_1 (LYSCAS_02780).
(4) 2-Oxoglutarate + Enzyme N6-(lipoyl)lysine => [Dihydrolipoyllysine-residue succinyltransferase] S-succinyldihydrolipoyllysine. 2-Oxoglutarate + Thiamin diphosphate <=> 3-Carboxy-1-hydroxypropyl-ThPP + CO2 (R00621, EC 1.2.4.2). Catalysed by 2-oxoglutarate dehydrogenase E1 component: sucA (LYSCAS_30370). Then: 3-Carboxy-1-hydroxypropyl-ThPP + Enzyme N6-(lipoyl)lysine <=> [Dihydrolipoyllysine-residue succinyltransferase] S-succinyldihydrolipoyllysine + Thiamin diphosphate (R03316, EC 1.2.4.2). Catalysed by 2-oxoglutarate dehydrogenase E1 component: sucA. Alternatively: 2-Oxoglutarate + Enzyme N6-(lipoyl)lysine <=> [Dihydrolipoyllysine-residue succinyltransferase] S-succinyldihydrolipoyllysine + CO2 (R01700, EC 1.2.4.2). Catalysed by 2-oxoglutarate dehydrogenase E1 component: sucA.
(5) [Dihydrolipoyllysine-residue succinyltransferase] S-succinyldihydrolipoyllysine => Succinyl-CoA + Enzyme N6-(dihydrolipoyl)lysine. Succinyl-CoA + Enzyme N6-(dihydrolipoyl)lysine <=> CoA + [Dihydrolipoyllysine-residue succinyltransferase] S-succinyldihydrolipoyllysine (R02570, EC 2.3.1.61). Catalysed by 2-oxoglutarate dehydrogenase E2 component (dihydrolipoamide succinyltransferase): sucB (LYSCAS_30380).
(6) Enzyme N6-(dihydrolipoyl)lysine <=> Enzyme N6-(lipoyl)lysine. Enzyme N6-(dihydrolipoyl)lysine + NAD+ <=> Enzyme N6-(lipoyl)lysine + NADH + H+ (R07618, EC 1.8.1.4). Catalysed by dihydrolipoyl dehydrogenase: lpdA (LYSCAS_15800), ldp (LYSCAS_30390).
(7) Succinyl-CoA <=> Succinate. ATP + Succinate + CoA <=> ADP + Orthophosphate + Succinyl-CoA (R00405, EC 6.2.1.5). Catalysed by succinyl-CoA synthetase alpha subunit: sucD (LYSCAS_07600); succinyl-CoA synthetase beta subunit: sucC (LYSCAS_07610).
(8) Succinate <=> Fumarate. Quinone + Succinate <=> Hydroquinone + Fumarate (R02164, EC 1.3.5.1). Catalysed by succinate dehydrogenase flavoprotein subunit: sdhA (LYSCAS_24770); succinate dehydrogenase iron-sulfur subunit: sdhB (LYSCAS_24780); succinate dehydrogenase cytochrome b subunit: sdhC (LYSCAS_24750); succinate dehydrogenase membrane anchor subunit: sdhD (LYSCAS_24760).
(9) Fumarate <=> (S)-Malate. (S)-Malate <=> Fumarate + H2O (R01082, EC 4.2.1.2). Catalysed by fumarate hydratase, class I: fumB (LYSCAS_24550); fumarate hydratase, class II: fumC (LYSCAS_30320).
(10) (S)-Malate <=> Oxaloacetate. (S)-Malate + NAD+ <=> Oxaloacetate + NADH + H+ (R00342, EC 1.1.1.37). Catalysed by malate dehydrogenase: mdh (LYSCAS_04660).

Tetrahydrofolate biosynthesis, GTP => THF (module M00126, complete in this genome):
(1) GTP <=> Formamidopyrimidine nucleoside triphosphate. GTP + H2O <=> Formamidopyrimidine nucleoside triphosphate (R00428, EC 3.5.4.16). Catalysed by GTP cyclohydrolase IA: folE (LYSCAS_12990); GTP cyclohydrolase IB: folE2 (LYSCAS_01350).
(2) Formamidopyrimidine nucleoside triphosphate <=> 2,5-Diaminopyrimidine nucleoside triphosphate. Formamidopyrimidine nucleoside triphosphate + H2O <=> 2,5-Diaminopyrimidine nucleoside triphosphate + Formate (R05046, EC 3.5.4.16). Catalysed by GTP cyclohydrolase IA: folE; GTP cyclohydrolase IB: folE2.
(3) 2,5-Diaminopyrimidine nucleoside triphosphate <=> 2,5-Diamino-6-(5'-triphosphoryl-3',4'-trihydroxy-2'-oxopentyl)-amino-4-oxopyrimidine (R05048, EC 3.5.4.16). Catalysed by GTP cyclohydrolase IA: folE; GTP cyclohydrolase IB: folE2.
(4) 2,5-Diamino-6-(5'-triphosphoryl-3',4'-trihydroxy-2'-oxopentyl)-amino-4-oxopyrimidine <=> 7,8-Dihydroneopterin 3'-triphosphate. 7,8-Dihydroneopterin 3'-triphosphate + H2O <=> 2,5-Diamino-6-(5'-triphosphoryl-3',4'-trihydroxy-2'-oxopentyl)-amino-4-oxopyrimidine (R04639, EC 3.5.4.16). Catalysed by GTP cyclohydrolase IA: folE; GTP cyclohydrolase IB: folE2.
(5) 7,8-Dihydroneopterin 3'-triphosphate <=> Dihydroneopterin phosphate. Reaction R04638. No gene is listed for this step.
(6) Dihydroneopterin phosphate <=> 7,8-Dihydroneopterin. Reaction R04621. No gene is listed for this step.
* Alternative to steps 5-6: 7,8-Dihydroneopterin 3'-triphosphate <=> 7,8-Dihydroneopterin. 7,8-Dihydroneopterin 3'-triphosphate + 3 H2O <=> 7,8-Dihydroneopterin + 3 Orthophosphate (R04620, EC 3.1.3.1). Catalysed by alkaline phosphatase: phoA (LYSCAS_03920); alkaline phosphatase D: LYSCAS_26340.
(7) 7,8-Dihydroneopterin <=> 6-(Hydroxymethyl)-7,8-dihydropterin. 7,8-Dihydroneopterin <=> Glycolaldehyde + 6-(Hydroxymethyl)-7,8-dihydropterin (R03504, EC 4.1.2.25). Catalysed by 7,8-dihydroneopterin aldolase/epimerase/oxygenase: folB (LYSCAS_14370).
(8) 6-(Hydroxymethyl)-7,8-dihydropterin <=> 6-Hydroxymethyl-7,8-dihydropterin diphosphate. ATP + 6-(Hydroxymethyl)-7,8-dihydropterin <=> AMP + 6-Hydroxymethyl-7,8-dihydropterin diphosphate (R03503, EC 2.7.6.3). Catalysed by 2-amino-4-hydroxy-6-hydroxymethyldihydropteridine diphosphokinase: LYSCAS_02760, folK (LYSCAS_14380), LYSCAS_23870.
(9) From the product of step 7: 6-(Hydroxymethyl)-7,8-dihydropterin <=> Dihydropteroate. 6-(Hydroxymethyl)-7,8-dihydropterin + 4-Aminobenzoate <=> Dihydropteroate + H2O (R03066, EC 2.5.1.15). Catalysed by dihydropteroate synthase: folP (LYSCAS_03590).
(10) From the product of step 8: 6-Hydroxymethyl-7,8-dihydropterin diphosphate <=> Dihydropteroate. 6-Hydroxymethyl-7,8-dihydropterin diphosphate + 4-Aminobenzoate <=> Diphosphate + Dihydropteroate (R03067, EC 2.5.1.15). Catalysed by dihydropteroate synthase: folP.
(11) Dihydropteroate <=> Dihydrofolate. ATP + Dihydropteroate + L-Glutamate <=> ADP + Orthophosphate + Dihydrofolate (R02237, EC 6.3.2.12, 6.3.2.17). Catalysed by dihydrofolate synthase / folylpolyglutamate synthase: folC (LYSCAS_04460).
(12) Dihydrofolate <=> Tetrahydrofolate. Tetrahydrofolate + NAD+ <=> Dihydrofolate + NADH + H+ (R00936, EC 1.5.1.3). Catalysed by dihydrofolate reductase: folA (LYSCAS_05840). Alternatively: Tetrahydrofolate + NADP+ <=> Dihydrofolate + NADPH + H+ (R00939, EC 1.5.1.3). Catalysed by dihydrofolate reductase: folA.

De novo purine biosynthesis, PRPP + glutamine => IMP (module M00048, complete in this genome):
(1) 5-Phospho-alpha-D-ribose 1-diphosphate + L-Glutamine <=> 5-Phosphoribosylamine. 5-Phosphoribosylamine + Diphosphate + L-Glutamate <=> L-Glutamine + 5-Phospho-alpha-D-ribose 1-diphosphate + H2O (R01072, EC 2.4.2.14). Catalysed by amidophosphoribosyltransferase: purF (LYSCAS_04440).
(2) 5-Phosphoribosylamine <=> 5'-Phosphoribosylglycinamide. ATP + 5-Phosphoribosylamine + Glycine <=> ADP + Orthophosphate + 5'-Phosphoribosylglycinamide (R04144, EC 6.3.4.13). Catalysed by phosphoribosylamine---glycine ligase: purD (LYSCAS_16410).
(3) 5'-Phosphoribosylglycinamide <=> 5'-Phosphoribosyl-N-formylglycinamide. 10-Formyltetrahydrofolate + 5'-Phosphoribosylglycinamide <=> Tetrahydrofolate + 5'-Phosphoribosyl-N-formylglycinamide (R04325, EC 2.1.2.2). Catalysed by phosphoribosylglycinamide formyltransferase 1: purN (LYSCAS_18670). Alternatively: Formate + ATP + 5'-Phosphoribosylglycinamide <=> ADP + Orthophosphate + 5'-Phosphoribosyl-N-formylglycinamide (R06974, EC 6.3.1.21). Catalysed by phosphoribosylglycinamide formyltransferase 2: purT (LYSCAS_03140).
(4) 5'-Phosphoribosyl-N-formylglycinamide <=> 2-(Formamido)-N1-(5'-phosphoribosyl)acetamidine. ATP + 5'-Phosphoribosyl-N-formylglycinamide + L-Glutamine + H2O <=> ADP + Orthophosphate + 2-(Formamido)-N1-(5'-phosphoribosyl)acetamidine + L-Glutamate (R04463, EC 6.3.5.3). Catalysed by phosphoribosylformylglycinamidine synthase: purL (LYSCAS_08370).
(5) 2-(Formamido)-N1-(5'-phosphoribosyl)acetamidine <=> Aminoimidazole ribotide. ATP + 2-(Formamido)-N1-(5'-phosphoribosyl)acetamidine <=> ADP + Orthophosphate + Aminoimidazole ribotide (R04208, EC 6.3.3.1). Catalysed by phosphoribosylformylglycinamidine cyclo-ligase: purM (LYSCAS_18680).
(6) Aminoimidazole ribotide <=> 5-Carboxyamino-1-(5-phospho-D-ribosyl)imidazole. ATP + Aminoimidazole ribotide + HCO3- <=> ADP + Orthophosphate + 5-Carboxyamino-1-(5-phospho-D-ribosyl)imidazole (R07404, EC 6.3.4.18). Catalysed by 5-(carboxyamino)imidazole ribonucleotide synthase: purK (LYSCAS_19980).
(7) 5-Carboxyamino-1-(5-phospho-D-ribosyl)imidazole <=> 1-(5-Phospho-D-ribosyl)-5-amino-4-imidazolecarboxylate (R07405, EC 5.4.99.18). Catalysed by 5-(carboxyamino)imidazole ribonucleotide mutase: purE (LYSCAS_19970).
(8) 1-(5-Phospho-D-ribosyl)-5-amino-4-imidazolecarboxylate <=> 1-(5'-Phosphoribosyl)-5-amino-4-(N-succinocarboxamide)-imidazole. ATP + 1-(5-Phospho-D-ribosyl)-5-amino-4-imidazolecarboxylate + L-Aspartate <=> ADP + Orthophosphate + 1-(5'-Phosphoribosyl)-5-amino-4-(N-succinocarboxamide)-imidazole (R04591, EC 6.3.2.6). Catalysed by phosphoribosylaminoimidazole-succinocarboxamide synthase: purC (LYSCAS_09160).
(9) 1-(5'-Phosphoribosyl)-5-amino-4-(N-succinocarboxamide)-imidazole <=> 1-(5'-Phosphoribosyl)-5-amino-4-imidazolecarboxamide. 1-(5'-Phosphoribosyl)-5-amino-4-(N-succinocarboxamide)-imidazole <=> Fumarate + 1-(5'-Phosphoribosyl)-5-amino-4-imidazolecarboxamide (R04559, EC 4.3.2.2). Catalysed by adenylosuccinate lyase: purB (LYSCAS_30330).
(10) 1-(5'-Phosphoribosyl)-5-amino-4-imidazolecarboxamide <=> 1-(5'-Phosphoribosyl)-5-formamido-4-imidazolecarboxamide. 10-Formyltetrahydrofolate + 1-(5'-Phosphoribosyl)-5-amino-4-imidazolecarboxamide <=> Tetrahydrofolate + 1-(5'-Phosphoribosyl)-5-formamido-4-imidazolecarboxamide (R04560, EC 2.1.2.3). Catalysed by phosphoribosylaminoimidazolecarboxamide formyltransferase / IMP cyclohydrolase: purH (LYSCAS_16420).
(11) 1-(5'-Phosphoribosyl)-5-formamido-4-imidazolecarboxamide <=> IMP. IMP + H2O <=> 1-(5'-Phosphoribosyl)-5-formamido-4-imidazolecarboxamide (R01127, EC 3.5.4.10). Catalysed by phosphoribosylaminoimidazolecarboxamide formyltransferase / IMP cyclohydrolase: purH.

Heme biosynthesis, plants and bacteria, glutamate => heme (module M00121, complete in this genome):
(1) L-Glutamate <=> L-Glutamyl-tRNA(Glu). tRNA(Glu) + L-Glutamate + ATP <=> L-Glutamyl-tRNA(Glu) + Diphosphate + AMP (R05578, EC 6.1.1.17). Catalysed by glutamyl-tRNA synthetase: gltX (LYSCAS_04410).
(2) L-Glutamyl-tRNA(Glu) <=> (S)-4-Amino-5-oxopentanoate. L-Glutamyl-tRNA(Glu) + NADPH + H+ <=> (S)-4-Amino-5-oxopentanoate + tRNA(Glu) + NADP+ (R04109, EC 1.2.1.70). Catalysed by glutamyl-tRNA reductase: hemA (LYSCAS_05250).
(3) (S)-4-Amino-5-oxopentanoate <=> 5-Aminolevulinate. 5-Aminolevulinate <=> (S)-4-Amino-5-oxopentanoate (R02272, EC 5.4.3.8). Catalysed by glutamate-1-semialdehyde 2,1-aminomutase: hemL (LYSCAS_16990).
(4) 5-Aminolevulinate <=> Porphobilinogen. 2 5-Aminolevulinate <=> Porphobilinogen + 2 H2O (R00036, EC 4.2.1.24). Catalysed by porphobilinogen synthase: hemB (LYSCAS_11620).
(5) Porphobilinogen <=> Hydroxymethylbilane. 4 Porphobilinogen + H2O <=> Hydroxymethylbilane + 4 Ammonia (R00084, EC 2.5.1.61). Catalysed by hydroxymethylbilane synthase: hemC (LYSCAS_10980).
(6) Hydroxymethylbilane <=> Uroporphyrinogen III. Hydroxymethylbilane <=> Uroporphyrinogen III + H2O (R03165, EC 4.2.1.75). Catalysed by uroporphyrinogen-III synthase: hemD (LYSCAS_11290).
